SRR9274607.asm1 (Gibbons-Lab/2021_microbiome_course_data): Energy Production and Conversion
Organism: an organism or community that the file does not name
8 reactions and 7 genes.
The model file names no subsystems; reactions are grouped by the subsystem or pathway that their identifiers have in BiGG, VMH, KEGG or MetaCyc, so a group may be only a fragment of its pathway.

- H+ + Pyruvate + Thiamine diphosphate => CO2 + Hydroxy ethyl Thiamin diphosphate in the cytosol. Acetolactate synthase (EC 2.2.1.6), encoded by k141_1319_123.
- FADH2 + Menaquinone 7 => FAD + Menaquinol 7 in the cytosol. FADH2 dehydrogenase (menaquinone 7 as acceptor), encoded by k141_1150_8.
- Isocitrate + NADP+ <=> H+ + NADPH + Oxalosuccinate in the cytosol. Isocitrate:NADP+ oxidoreductase (decarboxylating), encoded by k141_844_84.
- H+ + Oxalosuccinate => 2-Oxoglutarate + CO2 in the cytosol. Oxalosuccinate carboxy-lyase (2-oxoglutarate-forming), encoded by k141_844_84.
- ATP + Sedoheptulose 7-phosphate => ADP + Sedoheptulose 1,7-bisphosphate + H+ in the cytosol. Phosphofructokinase (s7p), encoded by k141_844_76.
- H2O + Menaquinone 7 + Pyruvate => Acetate + CO2 + Menaquinol 7 in the cytosol. Pyruvate:menaquinone oxidoreductase, encoded by k141_30_12.
- Acetate + ATP + CoA => Acetyl-CoA + AMP + Diphosphate in the cytosol. Acetyl-CoA synthetase, encoded by k141_1319_12.
- FAD + 2 H+ + Menaquinone 7 + Succinate => FADH2 + Fumarate + Menaquinol 7 in the cytosol. Succinate dehydrogenase dehydrogenase (menaquinone 8 as acceptor), encoded by k141_1743_43.